De Novo Triacylglycerol Biosynthesis TG(i-24:0/18:0/i-18:0) (SMP0042677, PW043581)

Organism: Homo sapiens
Category: Metabolic

Summary:
A triglyceride (TG, triacylglycerol, TAG, or triacylglyceride) is an ester derived from glycerol and three fatty acids. Triglycerides are the main constituents of body fat in humans and other animals, as well as vegetable fat. They are also present in the blood to enable the bidirectional transference of adipose fat and blood glucose from the liver, and are a major component of human skin oils. (Wikipedia) De novo biosynthesis of triglycerides is also known as the phosphatidic acid pathway, and it is mainly associated with the liver and adipose tissue. All membrane-localized enzymes are coloured dark green in the image. First, dihydroxyacetone phosphate (or glycerone phosphate) from glycolysis is used by the cytosolic enzyme glycerol-3-phosphate dehydrogenase [NAD(+)] to synthesize sn-glycerol 3-phosphate. Second, the mitochondrial outer membrane enzyme glycerol-3-phosphate acyltransferase esterifies an acyl-group to the sn-1 position of sn-glycerol 3-phosphate to form 1-acyl-sn-glycerol 3-phosphate (lysophosphatidic acid or LPA). The next three steps are localized to the endoplasmic reticulum membrane. The enzyme 1-acyl-sn-glycerol-3-phosphate acyltransferase converts LPA into phosphatidic acid (1,2-diacyl-sn-glycerol 3-phosphate) by esterifying an acyl-group to the sn-2 position of the glycerol backbone. Next, magnesium-dependent phosphatidate phosphatase catalyzes the conversion of phosphatidic acid into diacylglycerol. Last, the enzyme diacylglycerol O-acyltransferase synthesizes triacylglycerol from diacylglycerol and a fatty acyl-CoA.

Proteins:
Glycerol-3-phosphate acyltransferase 1, mitochondrial (GPAM, Q9HCL2); Glycerol-3-phosphate dehydrogenase [NAD(+)], cytoplasmic (GPD1, P21695); 1-acyl-sn-glycerol-3-phosphate acyltransferase alpha (AGPAT1, Q99943); Diacylglycerol O-acyltransferase 1 (DGAT1, O75907); Phosphatidate phosphatase LPIN1 (LPIN1, Q14693)

Metabolites:
Coenzyme A; DG(i-24:0/18:0/0:0); Dihydroxyacetone phosphate; Glycerol 3-phosphate; Hydrogen Ion; Isooctadecanoyl-CoA; Isotetracosanoyl-CoA; LPA(i-24:0/0:0); NAD; NADH; PA(i-24:0/18:0); Phosphate; Stearoyl-CoA; TG(i-24:0/18:0/i-18:0); Water

Steps:
1. NADH + Dihydroxyacetone phosphate + Hydrogen Ion => NAD + Glycerol 3-phosphate; catalyst: Glycerol-3-phosphate dehydrogenase [NAD(+)], cytoplasmic (GPD1)
2. Isotetracosanoyl-CoA + Glycerol 3-phosphate => Coenzyme A + LPA(i-24:0/0:0); catalyst: Glycerol-3-phosphate acyltransferase 1, mitochondrial (GPAM)
3. Stearoyl-CoA + LPA(i-24:0/0:0) => Coenzyme A + PA(i-24:0/18:0); catalyst: 1-acyl-sn-glycerol-3-phosphate acyltransferase alpha (AGPAT1)
4. Water + PA(i-24:0/18:0) => DG(i-24:0/18:0/0:0) + Phosphate; catalyst: Phosphatidate phosphatase LPIN1 (LPIN1)
5. DG(i-24:0/18:0/0:0) + Isooctadecanoyl-CoA => Coenzyme A + TG(i-24:0/18:0/i-18:0); catalyst: Diacylglycerol O-acyltransferase 1 (DGAT1)

Linked pathways:
Glycolysis via Dihydroxyacetone phosphate

References:
PMID 18238778, PMID 21873652, PMID 16214399, PMID 8944226, PMID 24549054, PMID 7772607, PMID 14702039, PMID 17974005